Lactobacillus plantarum strain FlyG8.1.1 (Tjmoutinho/Lactobacillus): Ubiquinone and other terpenoid-quinone biosynthesis
Organism: Lactiplantibacillus plantarum
7 reactions and 8 genes.
The model file names no subsystems; reactions are grouped by the subsystem or pathway that their identifiers have in BiGG, VMH, KEGG or MetaCyc, so a group may be only a fragment of its pathway.

1. L-Tyrosine:2-oxoglutarate aminotransferase (rxn00527_c), EC 2.6.1.1, 2.6.1.5, 2.6.1.57
   2-Oxoglutarate + L-Tyrosine <=> L-Glutamate + p-hydroxyphenylpyruvate  (cytosol)
   Genes: (1590_._604_._peg_._1307 or 1590_._604_._peg_._143 or 1590_._604_._peg_._2788 or 1590_._604_._peg_._3171 or 1590_._604_._peg_._3172 or 1590_._604_._peg_._333 or 1590_._604_._peg_._335) or 1590_._604_._peg_._2095

2. rxn03397_c, EC 2.1.1.201
   S-Adenosyl-L-methionine + 2-Octaprenyl-6-methoxy-1,4-benzoquinone => S-Adenosyl-homocysteine + H+ + 2-Octaprenyl-3-methyl-6-methoxy-1,4-benzoquinone  (cytosol)

3. 2-Octaprenyl-3-methyl-6-methoxy-1,4-benzoquinone ,NADPH2:oxygen oxidoreductase (rxn04139_c), EC 1.14.13.-
   NADPH + O2 + H+ + 2-Octaprenyl-3-methyl-6-methoxy-1,4-benzoquinone => H2O + NADP + 2-Octaprenyl-3-methyl-5-hydroxy-6-methoxy-1,4-benzoquinone  (cytosol)

4. 3-demethylubiquinone-9 3-o-methyltransferase (rxn11946_c), EC 2.1.1.64
   S-Adenosyl-L-methionine + 2-Octaprenyl-3-methyl-5-hydroxy-6-methoxy-1,4-benzoquinone => S-Adenosyl-homocysteine + H+ + Ubiquinone-8  (cytosol)

5. all-trans-octaprenyl-diphosphate:4-hydroxybenzoate 3-octaprenyltransferase (rxn03893_c), EC 2.5.1.-, 2.5.1.39
   4-Hydroxybenzoate + Farnesylfarnesylgeraniol => PPi + H+ + 3-Octaprenyl-4-hydroxybenzoate  (cytosol)

6. 3-octaprenyl-4-hydroxybenzoate carboxy-lyase (rxn03393_c), EC 4.1.1.-
   H+ + 3-Octaprenyl-4-hydroxybenzoate => CO2 + 2-Octaprenylphenol  (cytosol)

7. S-adenosyl-L-methionine:3-(all-trans-octaprenyl)benzene-1,2-diol 2-O-methyltransferase (rxn03395_c), EC 2.1.1.222
   S-Adenosyl-L-methionine + 2-Octaprenyl-6-hydroxyphenol => S-Adenosyl-homocysteine + H+ + 2-Octaprenyl-6-methoxyphenol  (cytosol)

Genes: 1590_._604_._peg_._1307, 1590_._604_._peg_._143, 1590_._604_._peg_._2788, 1590_._604_._peg_._3171, 1590_._604_._peg_._3172, 1590_._604_._peg_._333, 1590_._604_._peg_._335, 1590_._604_._peg_._2095